SRR9222181.asm1 (Gibbons-Lab/2021_microbiome_course_data): Nucleotides
Organism: an organism or community that the file does not name
6 reactions and 2 genes.
The model file names no subsystems; reactions are grouped by the subsystem or pathway that their identifiers have in BiGG, VMH, KEGG or MetaCyc, so a group may be only a fragment of its pathway.

- DAMP + DATP <-> 2 DADP in the cytosol. Adenylate kinase (d form), encoded by k141_341_15.
- ADPglucose + H2O -> AMP + D-Glucose 1-phosphate + 2 H+ in the cytosol. ADPglucose diphosphatase (EC 3.6.1.13, 3.6.1.21, 3.6.1.9), no gene assigned.
- CMP + CTP <-> 2 CDP in the cytosol. Adenylate kinase, encoded by k141_341_15.
- CTP + DCMP <-> CDP + DCDP in the cytosol. Adenylate kinase, encoded by k141_341_15.
- DUDP + H2O -> DUMP + H+ + Phosphate in the cytosol. Nucleoside-diphosphatase (dUDP) (EC 3.6.1.23), encoded by k141_572_2.
- ATP + H+ + Sulfate -> Adenosine 5'-phosphosulfate + Diphosphate in the cytosol. Sulfate adenylyltransferase (EC 2.7.7.4), no gene assigned.

Genes: k141_341_15, k141_572_2